SRR9205690.asm1 (Gibbons-Lab/2021_microbiome_course_data): Folate biosynthesis
Organism: an organism or community that the file does not name
6 reactions and 3 genes.
The model file names no subsystems; reactions are grouped by the subsystem or pathway that their identifiers have in BiGG, VMH, KEGG or MetaCyc, so a group may be only a fragment of its pathway.

1. Dihydrofolate:NAD+ oxidoreductase (DHFOR), EC 1.5.1.3
   Folate + H+ + NADH -> 7,8-Dihydrofolate + NAD+  (cytosol)
   Genes: k141_35_133 or k141_35_134

2. Dihydroneopterin aldolase (DHNPA)
   Dihydroneopterin -> 2 Amino 4 hydroxy 6 hydroxymethyl 7 8 dihydropteridine + Glycolaldehyde  (cytosol)

3. Dihydropteroate synthase (DHPS)
   2 Amino 4 hydroxy 6 hydroxymethyl 7 8 dihydropteridine + 4-Aminobenzoate -> Dihydropteroate + H2O  (cytosol)
   Genes: k141_53_204

4. PABB, EC 2.6.1.85
   Chorismate + Ammonium -> 4-amino-4-deoxychorismate + H2O  (cytosol)

5. 5,6,7,8-Tetrahydrofolate:NAD+ oxidoreductase (THFOR1), EC 1.5.1.3
   Folate + 2 H+ + 2 NADH -> 2 NAD+ + 5,6,7,8-Tetrahydrofolate  (cytosol)
   Genes: k141_35_133 or k141_35_134

6. 5,6,7,8-Tetrahydrofolate:NADP+ oxidoreductase (THFOR2), EC 1.5.1.3
   Folate + 2 H+ + 2 NADPH -> 2 NADP+ + 5,6,7,8-Tetrahydrofolate  (cytosol)
   Genes: k141_35_133 or k141_35_134

Genes: k141_35_133, k141_35_134, k141_53_204